A KEGG organism pathway
Organism: Salmonella enterica subsp. enterica serovar Paratyphi B (Prokaryotes > Bacteria > Enterobacteria > Salmonella)
Derived from the reference map by orthology, which does not show that the pathway is active here.

[Genes]
  SPAB_05142: hypothetical protein [K03043; EC 2.7.7.6]
  SPAB_05143: hypothetical protein [K03046; EC 2.7.7.6]
  SPAB_04255: hypothetical protein [K03040; EC 2.7.7.6]
  SPAB_04642: hypothetical protein [K03060; EC 2.7.7.6]

The pathway described above: RNA polymerase - Salmonella enterica subsp. enterica serovar Paratyphi B
KEGG pathway spq03020
Class: Genetic Information Processing > Transcription
